Carbon fixation in photosynthetic organisms in Gardnerella vaginalis
Subsystem of 2702.506 (emmamglass/bacterialvaginosis_interactions), a genome-scale metabolic model of Gardnerella vaginalis. It holds 3 reactions and 4 genes.
The model file names no subsystems; reactions are grouped by the subsystem or pathway that their identifiers have in BiGG, VMH, KEGG or MetaCyc, so a group may be only a fragment of its pathway.
Gene identifiers with a prefix, such as apv:Apar_0129, appear to be sequence matches in KEGG and can belong to other species.

1. Transketolase, Putative, EC 2.2.1.1
   D-fructose-6-phosphate + Glyceraldehyde3-phosphate <-> D-Erythrose4-phosphate + D-Xylulose5-phosphate  (cytosol)
   Genes: apv:Apar_0129 or gvh:HMPREF9231_0780

2. Sedoheptulose 1,7-Bisphosphate D-Glyceraldehyde-3-Phosphate-Lyase, EC 4.1.2.-, 4.1.2.13
   Glycerone-phosphate + D-Erythrose4-phosphate <-> Sedoheptulose 1,7-bisphosphate  (cytosol)
   Genes: gvg:HMPREF0421_20056

3. D-fructose-6-phosphate D-erythrose-4-phosphate-lyase (adding phosphate, acetyl-phosphate-forming), EC 4.1.2.22
   6-O-phosphonato-beta-D-fructofuranose + Phosphate -> H2O + Acetylphosphate + D-Erythrose4-phosphate  (cytosol)
   Genes: gvg:HMPREF0421_20576

Genes: apv:Apar_0129, gvh:HMPREF9231_0780, gvg:HMPREF0421_20056, gvg:HMPREF0421_20576